One subsystem of Path2Models BMID000000141376, a genome-scale metabolic model of Phenylobacterium zucineum (strain HLK1): 1 reaction and 4 genes.
The model assigns no subsystems; reactions are grouped by the KEGG pathway of their KEGG reaction, so a group may be only a fragment of its pathway. Arrows are two-way because the pipeline did not curate directions.

1. Acetyl-CoA:carbon-dioxide ligase (ADP-forming), EC 6.4.1.2
   H(+) + malonyl-CoA(5-) + ADP + phosphate <-> acetyl-CoA(4-) + ATP + bicarbonate  (intracellular)
   Genes: PHZ_c0197 or PHZ_c0748 or PHZ_c1850 or PHZ_c1851

Genes: PHZ_c0197, PHZ_c0748, PHZ_c1850, PHZ_c1851

Subsystem: Tetracycline biosynthesis